Cell wall biosynthesis in Salmonella enterica subsp enterica serovar Enteritidis str CDC 2010K 1725
Subsystem of AGORA2 Salmonella enterica subsp enterica serovar Enteritidis str CDC 2010K 1725, a genome-scale metabolic model of Salmonella enterica subsp enterica serovar Enteritidis str CDC 2010K 1725, version 2.01. It holds 35 reactions and 23 genes.

reaction | equation | compartment | EC | gene rule | PMID
Ethanolamine ammonia-lyase | Ethanolamine -> Acetaldehyde + Ammonium | cytosol | 4.3.1.7 | SEEE1725_RS41160 or SEEE1725_RS41165 | -
glucosamine-1-phosphate N-acetyltransferase | Acetyl-CoA + D-Glucosamine 1-phosphate -> N-Acetyl-D-glucosamine 1-phosphate + CoA + H+ | cytosol | 2.3.1.157 | 886726.3.3931_5_4.peg | -
glutamine synthetase (uaaAgld) | ATP + Ammonium + Undecaprenyl-diphospho-N-acetylmuramoyl-(N-acetylglucosamine)-L-alanyl-D-glutamyl-L-lysyl-D-alanyl-D-alanine -> ADP + H+ + phosphate + Undecaprenyl-diphospho-N-acetylmuramoyl-(N-acetylglucosamine)-L-alanyl-D-glutaminyl-L-lysyl-D-alanyl-D-alanine | cytosol | 6.3.1.2 | SEEE1725_RS25435 | -
Hexadecanoyl(palmitoyl)-glycerol-3-phosphate O-acyltransferase | Glycerol 3-phosphate + fa6coa,Iso-C16:0 CoA Isohexadecanoyl-CoA <-> 1-hexadecanoyl-sn-glycerol 3-phosphate + CoA | cytosol | - | SEEE1725_RS27315 or (SEEE1725_RS43815 and SEEE1725_RS36930) | -
phosphoglucosamine mutase | D-Glucosamine 1-phosphate <-> D-Glucosamine 6-phosphate | cytosol | 5.4.2.10 | 886726.3.4132_3.peg | -
Stearoyl-glycerol-3-phosphate O-acyltransferase | Glycerol 3-phosphate + Stearoyl-CoA (n-C18:0CoA) -> 1-octadecanoyl-sn-glycerol 3-phosphate + CoA | cytosol | - | SEEE1725_RS27315 or (SEEE1725_RS43815 and SEEE1725_RS36930) | -
Tetradecanoyl-CoA(myristoyl)-glycerol-3-phosphate O-acyltransferase | Glycerol 3-phosphate + Tetradecanoyl-CoA (n-C14:0CoA) <-> 1-tetradecanoyl-sn-glycerol 3-phosphate + CoA | cytosol | - | SEEE1725_RS27315 or (SEEE1725_RS36930 and SEEE1725_RS43815) | -
dTDP-4-amino-4,6-dideoxy-D-glucose transaminase | dTDP-4-dehydro-6-deoxy-alpha-D-glucose(2-) + L-glutamate -> 2-Oxoglutarate + dTDP-4-amino-4,6-dideoxy-D-galactose | cytosol | 2.6.1.59 | SEEE1725_RS42750 | -
dTDP-4-amino-4,6-dideoxy-D-glucose acetyltransferase | Acetyl-CoA + dTDP-4-amino-4,6-dideoxy-D-galactose -> CoA + dTDP-4-acetamido-4,6-dideoxy-D-galactose + H+ | cytosol | 2.3.1.210 | SEEE1725_RS42745 | -
DTDP-4-Dehydrorhamnose 3, 5-Epimerase | dTDP-4-dehydro-6-deoxy-alpha-D-glucose(2-) -> dTDP-4-dehydro-6-deoxy-L-mannose(2-) | cytosol | 5.1.3.13 | SEEE1725_RS37865 | -
myristoyl-lipoteichoic acid synthesis (n=24), linked, N-acetylglucosamine substituted | Myristoyllipoteichoic acid (n=24), linked, unsubstituted + 24 UDP-N-acetyl-alpha-D-glucosamine(2-) <-> 24 H+ + Myristoyllipoteichoic acid (n=24), linked, N-acetyl-D-glucosamine + 24 UDP | cytosol | 2.7.8.- | SEEE1725_RS42715 | -
palmitoyl-lipoteichoic acid synthesis (n=24), linked, N-acetylglucosamine substituted | Palmitoyllipoteichoic acid (n=24), linked, unsubstituted + 24 UDP-N-acetyl-alpha-D-glucosamine(2-) <-> 24 H+ + Palmitoyllipoteichoic acid (n=24), linked, N-acetyl-D-glucosamine + 24 UDP | cytosol | 2.7.8.- | SEEE1725_RS42715 | -
stearoyl-lipoteichoic acid synthesis (n=24), linked, N-acetylglucosamine substituted | Stearoyllipoteichoic acid (n=24), linked, unsubstituted + 24 UDP-N-acetyl-alpha-D-glucosamine(2-) <-> 24 H+ + Stearoyllipoteichoic acid (n=24), linked, N-acetyl-D-glucosamine + 24 UDP | cytosol | 2.7.8.- | SEEE1725_RS42715 | -
anteisopentadecanoyl-lipoteichoic acid synthesis (n=24), linked, N-acetylglucosamine substituted | Anteisopentadecanoyllipoteichoic acid (n=24), linked, unsubstituted + 24 UDP-N-acetyl-alpha-D-glucosamine(2-) <-> Anteisopentadecanoyllipoteichoic acid (n=24), linked, N-acetyl-D-glucosamine + 24 H+ + 24 UDP | cytosol | 2.7.8.- | SEEE1725_RS42715 | -
anteisoheptadecanoyl-lipoteichoic acid synthesis (n=24), linked, N-acetylglucosamine substituted | Anteisoheptadecanoyllipoteichoic acid (n=24), linked, unsubstituted + 24 UDP-N-acetyl-alpha-D-glucosamine(2-) <-> Anteisoheptadecanoyllipoteichoic acid (n=24), linked, N-acetyl-D-glucosamine + 24 H+ + 24 UDP | cytosol | 2.7.8.- | SEEE1725_RS42715 | -
isotetradecanoyl-lipoteichoic acid synthesis (n=24), linked, N-acetylglucosamine substituted | Isotetradecanoyllipoteichoic acid (n=24), linked, unsubstituted + 24 UDP-N-acetyl-alpha-D-glucosamine(2-) <-> 24 H+ + Isotetradecanoyllipoteichoic acid (n=24), linked, N-acetyl-D-glucosamine + 24 UDP | cytosol | 2.7.8.- | SEEE1725_RS42715 | -
isopentadecanoyl-lipoteichoic acid synthesis (n=24), linked, N-acetylglucosamine substituted | Isopentadecanoyllipoteichoic acid (n=24), linked, unsubstituted + 24 UDP-N-acetyl-alpha-D-glucosamine(2-) <-> 24 H+ + Isopentadecanoyllipoteichoic acid (n=24), linked, N-acetyl-D-glucosamine + 24 UDP | cytosol | 2.7.8.- | SEEE1725_RS42715 | -
isohexadecanoyl-lipoteichoic acid synthesis (n=24), linked, N-acetylglucosamine substituted | Isohexadecanoyllipoteichoic acid (n=24), linked, unsubstituted + 24 UDP-N-acetyl-alpha-D-glucosamine(2-) <-> 24 H+ + Isohexadecanoyllipoteichoic acid (n=24), linked, N-acetyl-D-glucosamine + 24 UDP | cytosol | 2.7.8.- | SEEE1725_RS42715 | -
isoheptadecanoyl-lipoteichoic acid synthesis (n=24), linked, N-acetylglucosamine substituted | Isoheptadecanoyllipoteichoic acid (n=24), linked, unsubstituted + 24 UDP-N-acetyl-alpha-D-glucosamine(2-) <-> 24 H+ + Isoheptadecanoyllipoteichoic acid (n=24), linked, N-acetyl-D-glucosamine + 24 UDP | cytosol | 2.7.8.- | SEEE1725_RS42715 | -
UDP-N-acetylenolpyruvoylglucosamine reductase | H+ + NADPH + UDP-N-acetyl-3-O-(1-carboxyvinyl)-D-glucosamine -> NADP+ + UDP-N-acetylmuramate | cytosol | 1.1.1.158 | SEEE1725_RS24360 | -
UDP-N-acetylmuramoyl-L-alanine synthetase | L-alanine + ATP + UDP-N-acetylmuramate -> ADP + H+ + phosphate + UDP-N-acetylmuramoyl-L-alanine | cytosol | 6.3.2.8 | SEEE1725_RS39710 | -
UDP-N-acetylmuramoyl-L-alanyl-D-glutamate synthetase | ATP + D-Glutamate + UDP-N-acetylmuramoyl-L-alanine -> ADP + H+ + phosphate + UDP-N-acetylmuramoyl-L-alanyl-D-glutamate | cytosol | 6.3.2.9 | SEEE1725_RS39725 | -
UDP-N-acetylmuramoyl-L-alanyl-D-glutamyl-meso-2,6-diaminopimelate synthetase | meso-2,6-Diaminoheptanedioate + ATP + UDP-N-acetylmuramoyl-L-alanyl-D-glutamate -> ADP + H+ + phosphate + UDP-N-acetylmuramoyl-L-alanyl-D-gamma-glutamyl-meso-2,6-diaminopimelate | cytosol | 6.3.2.13 | SEEE1725_RS39740 | -
UDP-N-acetylmuramoyl-L-alanyl-D-glutamyl-meso-2,6-diaminopimeloyl-D-alanyl-D-alanine synthetase | D-Alanyl-D-alanine + ATP + UDP-N-acetylmuramoyl-L-alanyl-D-gamma-glutamyl-meso-2,6-diaminopimelate -> ADP + H+ + phosphate + UDP-N-acetylmuramoyl-L-alanyl-D-glutamyl-meso-2,6-diaminopimeloyl-D-alanyl-D-alanine | cytosol | 6.3.2.15 | - | -
phospho-N-acetylmuramoyl-pentapeptide-transferase (meso-2,6-diaminopimelate) | Undecaprenyl phosphate + UDP-N-acetylmuramoyl-L-alanyl-D-glutamyl-meso-2,6-diaminopimeloyl-D-alanyl-D-alanine -> Undecaprenyl-diphospho-N-acetylmuramoyl-L-alanyl-D-glutamyl-meso-2,6-diaminopimeloyl-D-alanyl-D-alanine + UMP | cytosol | 2.7.8.13 | SEEE1725_RS39730 | -
UDP-N-acetylglucosamine-N-acetylmuramyl-(pentapeptide)pyrophosphoryl-undecaprenol N-acetylglucosamine transferase | UDP-N-acetyl-alpha-D-glucosamine(2-) + Undecaprenyl-diphospho-N-acetylmuramoyl-L-alanyl-D-glutamyl-meso-2,6-diaminopimeloyl-D-alanyl-D-alanine -> H+ + Undecaprenyl-diphospho-N-acetylmuramoyl-(N-acetylglucosamine)-L-ala-D-glu-meso-2,6-diaminopimeloyl-D-ala-D-ala + UDP | cytosol | 2.4.1.227 | SEEE1725_RS39715 | -
glutamine synthetase (uaagmda) | ATP + Ammonium + Undecaprenyl-diphospho-N-acetylmuramoyl-(N-acetylglucosamine)-L-ala-D-glu-meso-2,6-diaminopimeloyl-D-ala-D-ala -> ADP + H+ + phosphate + Undecaprenyl-diphospho-N-acetylmuramoyl-(N-acetylglucosamine)-L-alanyl-D-glutaminyl-meso-2,6-diaminopimeloyl-D-alanyl-D-alanine | cytosol | 6.3.1.2 | SEEE1725_RS25435 | -
Peptidoglycan subunit synthesis | Peptidoglycan polymer (n-1 subunits) + H+ + Undecaprenyl-diphospho-N-acetylmuramoyl-(N-acetylglucosamine)-L-ala-D-glu-meso-2,6-diaminopimeloyl-D-ala-D-ala -> Peptidoglycan polymer (n subunits) + CO2 + Undecaprenyl diphosphate | cytosol | - | SEEE1725_RS27740 or SEEE1725_RS39390 | -
undecaprenyl-diphosphatase | H2O + Undecaprenyl diphosphate -> H+ + phosphate + Undecaprenyl phosphate | cytosol | 3.6.1.27 | SEEE1725_RS43825 | -
UDP-N-acetylglucosamine:undecaprenylphosphate N-acetylglucosamine -1-phosphate transferase | UDP-N-acetyl-alpha-D-glucosamine(2-) + Undecaprenyl phosphate -> UMP + Undecaprenyl diphospho N-acetyl-glucosamine | cytosol | 2.7.8.33 | SEEE1725_RS42715 | -
phospho-N-acetylmuramoyl-pentapeptide-transferase (gamma-glutamate) | UDP-N-acetylmuramoyl-L-alanyl-gamma-D-glutamyl-L-lysyl-D-alanyl-D-alanine + Undecaprenyl phosphate -> Undecaprenyl-diphospho-N-acetylmuramoyl-L-alanyl-gamma-D-glutamyl-L-lysyl-D-alanyl-D-alanine + UMP | cytosol | 2.7.8.13 | SEEE1725_RS39730 | -
UDP-N-acetylglucosamine-N-acetylmuramyl-(pentapeptide)pyrophosphoryl-undecaprenol N-acetylglucosamine transferase | Undecaprenyl-diphospho-N-acetylmuramoyl-L-alanyl-gamma-D-glutamyl-L-lysyl-D-alanyl-D-alanine + UDP-N-acetyl-alpha-D-glucosamine(2-) -> H+ + Undecaprenyl-diphospho-N-acetylmuramoyl-(N-acetylglucosamine)-L-alanyl-gamma-D-glutamyl-L-lysyl-D-alanyl-D-alanine + UDP | cytosol | 2.4.1.227 | SEEE1725_RS39715 | -
glutamine synthetase (uaaGgla) | ATP + Ammonium + Undecaprenyl-diphospho-N-acetylmuramoyl-(N-acetylglucosamine)-L-alanyl-gamma-D-glutamyl-L-lysyl-D-alanyl-D-alanine -> ADP + H+ + phosphate + Undecaprenyl-diphospho-N-acetylmuramoyl-(N-acetylglucosamine)-L-alanyl-D-isoglutaminyl-L-lysyl-D-alanyl-D-alanine | cytosol | 6.3.1.2 | SEEE1725_RS25435 | -
Undecaprenyl diphosphate synthase | Farnesyl diphosphate + 8 Isopentenyl diphosphate -> 8 Diphosphate + Undecaprenyl diphosphate | cytosol | 2.5.1.31 | SEEE1725_RS39230 | -
URFGTT | 2-Octaprenyl-6-methoxy-1,4-benzoquinone + S-Adenosyl-L-methionine -> 2-Octaprenyl-3-methyl-6-methoxy-1,4-benzoquinone + S-Adenosyl-L-homocysteine + H+ | cytosol | 2.1.1.- | 886726.3.4043_13.peg | -

Genes: SEEE1725_RS42715, SEEE1725_RS41160, SEEE1725_RS41165, 886726.3.3931_5_4.peg, SEEE1725_RS25435, SEEE1725_RS27315, SEEE1725_RS43815, SEEE1725_RS36930, SEEE1725_RS39730, SEEE1725_RS27740, SEEE1725_RS39390, 886726.3.4132_3.peg, SEEE1725_RS42745, SEEE1725_RS42750, SEEE1725_RS37865, SEEE1725_RS39740, SEEE1725_RS39715, SEEE1725_RS39725, SEEE1725_RS39710, SEEE1725_RS24360, SEEE1725_RS43825, SEEE1725_RS39230, 886726.3.4043_13.peg